Vitamins and Cofactor Biosynthesis in an organism or community that the file does not name
Subsystem of SRR9206099.asm1 (Gibbons-Lab/2021_microbiome_course_data), a genome-scale metabolic model of an organism or community that the file does not name. It holds 3 reactions and 1 gene.
The model file names no subsystems; reactions are grouped by the subsystem or pathway that their identifiers have in BiGG, VMH, KEGG or MetaCyc, so a group may be only a fragment of its pathway.

1. Acyl Carrier Protein Synthase, EC 3.6.1.-
   Coenzyme A + H2O -> 2 H+ + Pantetheine 4'-phosphate + Adenosine 3',5'-bisphosphate  (cytosol)
   KEGG R10747; MetaNetX MNXR95402

2. Hydroxymethylpyrimidine kinase (CTP)
   4-Amino-5-hydroxymethyl-2-methylpyrimidine + CTP -> 4-Amino-2-methyl-5-phosphomethylpyrimidine + CDP + H+  (cytosol)
   MetaNetX MNXR143165

3. Phosphopantothenate-cysteine ligase, EC 6.3.2.5
   D-4'-Phosphopantothenate + CTP + L-Cysteine -> N-((R)-4-Phosphopantothenoyl)-L-cysteine + CDP + H+ + Phosphate  (cytosol)
   Genes: k141_112_51
   MetaNetX MNXR103118